formaldehyde assimilation III (dihydroxyacetone cycle) in Clostridiales bacterium
Subsystem of Generated by homology with MetaCyc database (JunGeng/Microbiota-D3), a genome-scale metabolic model of Clostridiales bacterium. It holds 8 reactions and 18 genes.

1. fructose-bisphosphate aldolase;fructose-1,6-bisphosphate aldolase;D-fructose-1,6-bisphosphate D-glyceraldehyde-3-phosphate-lyase (glycerone-phosphate-forming);fructose bisphosphate aldolase;D-fructose 1,6-bisphosphate aldolase (F16ALDOLASE-RXN), EC 4.1.2.13
   beta-D-fructose 1,6-bisphosphate <-> glycerone phosphate + D-glyceraldehyde 3-phosphate  (system)
   Genes: WP_008720067.1

2. triose phosphate isomerase;D-glyceraldehyde-3-phosphate aldose-ketose-isomerase;triosephosphate isomerase;triose-phosphate isomerase (TRIOSEPISOMERIZATION-RXN), EC 5.3.1.1
   D-glyceraldehyde 3-phosphate <-> glycerone phosphate  (system)
   Genes: WP_008718635.1 or WP_008722651.1 or WP_008722652.1

3. glyceraldehyde-3-phosphate dehydrogenase;NAD-dependent glyceraldehyde-3-phosphate dehydrogenase;NAD+-dependent glyceraldehyde-3-phosphate dehydrogenase;glyceraldehyde 3-phosphate dehydrogenase (GAPOXNPHOSPHN-RXN), EC 1.2.1.12
   D-glyceraldehyde 3-phosphate + NAD+ + phosphate <-> 3-phospho-D-glyceroyl-phosphate + NADH + H+  (system)
   Genes: WP_008722649.1

4. phosphoglycerate kinase;3-phosphoglycerate kinase (PHOSGLYPHOS-RXN), EC 2.7.2.3
   ATP + 3-phospho-D-glycerate <-> ADP + 3-phospho-D-glyceroyl-phosphate  (system)
   Genes: WP_008722651.1

5. transketolase;D-fructose 6-phosphate:D-glyceraldehyde-3-phosphate glycolaldehydetransferase (2TRANSKETO-RXN), EC 2.2.1.1
   D-erythrose 4-phosphate + D-xylulose 5-phosphate <-> beta-D-fructofuranose 6-phosphate + D-glyceraldehyde 3-phosphate  (system)
   Genes: WP_008721395.1 or WP_008723170.1 or WP_025485164.1 or WP_040379353.1 or WP_040379893.1 or WP_040381157.1 or WP_040382207.1 or WP_085952069.1

6. transketolase;sedoheptulose-7-phosphate:D-glyceraldehyde-3-phosphate glycoaldehyde transferase (1TRANSKETO-RXN), EC 2.2.1.1
   Sedoheptulose7-phosphate + D-glyceraldehyde 3-phosphate <-> ribose-5-phosphate + D-xylulose 5-phosphate  (system)
   Genes: WP_008721395.1 or WP_008723170.1 or WP_025485164.1 or WP_040379353.1 or WP_040379893.1 or WP_040381157.1 or WP_040382207.1 or WP_085952069.1

7. ribose-5-phosphate isomerase;ribose-5-phosphate isomerase A;ribose 5-phosphate isomerase (RIB5PISOM-RXN), EC 5.3.1.6
   ribose-5-phosphate <-> D-ribulose 5-phosphate  (system)
   Genes: WP_008722831.1 or WP_008723799.1 or WP_050927360.1

8. ribulose-phosphate 3-epimerase;ribulose phosphate 3-epimerase;pentose-5-phosphate 3-epimerase (RIBULP3EPIM-RXN), EC 5.1.3.1
   D-ribulose 5-phosphate <-> D-xylulose 5-phosphate  (system)
   Genes: WP_008716408.1 or WP_008721119.1